One subsystem of Model Exported from COBRA Toolbox (SBRCNottingham/CnecatorGSM), a genome-scale metabolic model of Cupriavidus necator H16: 5 reactions and 4 genes.
The model file names no subsystems; reactions are grouped by the subsystem or pathway that their identifiers have in BiGG, VMH, KEGG or MetaCyc, so a group may be only a fragment of its pathway.

1. KDOTRANS2-RXN
   CMP-3-deoxy-β-D-manno-octulosonate + α-Kdo-(2→6)-lipid IVA <-> CMP + α-Kdo-(2->4)-α-Kdo-(2->6)-lipid IVA + H+  (cytosol)
   Genes: kdtA

2. LIPIDADISACCHARIDESYNTH-RXN, EC 2.4.1.182
   UDP-2-N,3-O-bis[(3R)-3-hydroxytetradecanoyl]-α-D-glucosamine + lipid X <-> UDP + lipid A disaccharide (E. coli) + H+  (cytosol)
   Genes: lpxB

3. TETRAACYLDISACC4KIN-RXN, EC 2.7.1.130
   ATP + lipid A disaccharide (E. coli) <-> ADP + H+ + lipid IVA  (cytosol)
   Genes: lpxK

4. LIPIDXSYNTHESIS-RXN, EC 3.6.1.54
   H2O + UDP-2-N,3-O-bis[(3R)-3-hydroxytetradecanoyl]-α-D-glucosamine <-> UMP + 2 H+ + lipid X  (cytosol)
   Genes: h16_A1217

5. KDO-8PPHOSPHAT-RXN, EC 3.1.3.45
   H2O + 3-deoxy-D-manno-octulosonate 8-phosphate -> phosphate + 3-deoxy-α-D-manno-2-octulosonate  (cytosol)

Subsystem: Lipopolysaccharide Biosynthesis / Recycling